Macromolecule biosynthesis in Rhizobium johnstonii 3841 (part 1 of 2)
Subsystem of Rhizobium_leguminosarum_bv._viciae_3841_SEED_model (yw595/SEED), a genome-scale metabolic model of Rhizobium johnstonii 3841. It holds 3 reactions and 120 genes.

1. Protein biosynthesis
   -> Protein biosynthesis  (cytosol)
   Genes: (peg.1853 and peg.1854 and peg.1612 and peg.4146 and peg.2612 and peg.427 and peg.293 and peg.2894 and peg.2302 and peg.6945 and peg.4321 and peg.4322 and peg.2677 and peg.1621 and peg.1623 and peg.1624 and peg.4095 and peg.1675 and peg.461 and peg.485 and peg.7401 and peg.4763 and peg.290 and peg.291 and peg.292 and peg.2133 and peg.1795 and peg.993 and peg.936 and peg.1049 and peg.2169 and peg.2162 and peg.2163 and peg.2728 and peg.1847 and peg.1848 and peg.1849 and peg.923 and peg.2118 and peg.1746 and peg.1747 and peg.136 and peg.399 and peg.1001 and peg.2716 and peg.4687 and peg.1108 and peg.4177 and peg.4684 and peg.1880 and peg.1881 and peg.1883 and peg.1808 and peg.1857 and peg.1858 and peg.1859 and peg.1860 and peg.1861 and peg.1862 and peg.1863 and peg.1864 and peg.1865 and peg.1866 and peg.1867 and peg.1868 and peg.1869 and peg.1870 and peg.1871 and peg.1872 and peg.1873 and peg.1874 and peg.1875 and peg.1876 and peg.1877 and peg.4813 and peg.4814) or (peg.1853 and peg.1854 and peg.1612 and peg.4146 and peg.2612 and peg.427 and peg.293 and peg.4869 and peg.2302 and peg.6945 and peg.4321 and peg.4322 and peg.2677 and peg.1621 and peg.1623 and peg.1624 and peg.4095 and peg.1675 and peg.461 and peg.485 and peg.7401 and peg.4763 and peg.290 and peg.291 and peg.292 and peg.2133 and peg.1795 and peg.993 and peg.936 and peg.1049 and peg.2169 and peg.2162 and peg.2163 and peg.2728 and peg.1847 and peg.1848 and peg.1849 and peg.923 and peg.2118 and peg.1746 and peg.1747 and peg.136 and peg.399 and peg.1001 and peg.2716 and peg.4687 and peg.1108 and peg.4177 and peg.4684 and peg.1880 and peg.1881 and peg.1883 and peg.1808 and peg.1857 and peg.1858 and peg.1859 and peg.1860 and peg.1861 and peg.1862 and peg.1863 and peg.1864 and peg.1865 and peg.1866 and peg.1867 and peg.1868 and peg.1869 and peg.1870 and peg.1871 and peg.1872 and peg.1873 and peg.1874 and peg.1875 and peg.1876 and peg.1877 and peg.4813 and peg.4814) or (peg.1853 and peg.1854 and peg.1612 and peg.4146 and peg.2612 and peg.427 and peg.293 and peg.2894 and peg.2302 and peg.1357 and peg.4321 and peg.4322 and peg.2677 and peg.1621 and peg.1623 and peg.1624 and peg.4095 and peg.1675 and peg.461 and peg.485 and peg.7401 and peg.4763 and peg.290 and peg.291 and peg.292 and peg.2133 and peg.1795 and peg.993 and peg.936 and peg.1049 and peg.2169 and peg.2162 and peg.2163 and peg.2728 and peg.1847 and peg.1848 and peg.1849 and peg.923 and peg.2118 and peg.1746 and peg.1747 and peg.136 and peg.399 and peg.1001 and peg.2716 and peg.4687 and peg.1108 and peg.4177 and peg.4684 and peg.1880 and peg.1881 and peg.1883 and peg.1808 and peg.1857 and peg.1858 and peg.1859 and peg.1860 and peg.1861 and peg.1862 and peg.1863 and peg.1864 and peg.1865 and peg.1866 and peg.1867 and peg.1868 and peg.1869 and peg.1870 and peg.1871 and peg.1872 and peg.1873 and peg.1874 and peg.1875 and peg.1876 and peg.1877 and peg.4813 and peg.4814) or (peg.1853 and peg.1854 and peg.1612 and peg.4146 and peg.2612 and peg.427 and peg.293 and peg.4869 and peg.2302 and peg.1357 and peg.4321 and peg.4322 and peg.2677 and peg.1621 and peg.1623 and peg.1624 and peg.4095 and peg.1675 and peg.461 and peg.485 and peg.7401 and peg.4763 and peg.290 and peg.291 and peg.292 and peg.2133 and peg.1795 and peg.993 and peg.936 and peg.1049 and peg.2169 and peg.2162 and peg.2163 and peg.2728 and peg.1847 and peg.1848 and peg.1849 and peg.923 and peg.2118 and peg.1746 and peg.1747 and peg.136 and peg.399 and peg.1001 and peg.2716 and peg.4687 and peg.1108 and peg.4177 and peg.4684 and peg.1880 and peg.1881 and peg.1883 and peg.1808 and peg.1857 and peg.1858 and peg.1859 and peg.1860 and peg.1861 and peg.1862 and peg.1863 and peg.1864 and peg.1865 and peg.1866 and peg.1867 and peg.1868 and peg.1869 and peg.1870 and peg.1871 and peg.1872 and peg.1873 and peg.1874 and peg.1875 and peg.1876 and peg.1877 and peg.4813 and peg.4814) or (peg.1853 and peg.1854 and peg.1612 and peg.4146 and peg.2612 and peg.427 and peg.293 and peg.2894 and peg.2302 and peg.4265 and peg.4321 and peg.4322 and peg.2677 and peg.1621 and peg.1623 and peg.1624 and peg.4095 and peg.1675 and peg.461 and peg.485 and peg.7401 and peg.4763 and peg.290 and peg.291 and peg.292 and peg.2133 and peg.1795 and peg.993 and peg.936 and peg.1049 and peg.2169 and peg.2162 and peg.2163 and peg.2728 and peg.1847 and peg.1848 and peg.1849 and peg.923 and peg.2118 and peg.1746 and peg.1747 and peg.136 and peg.399 and peg.1001 and peg.2716 and peg.4687 and peg.1108 and peg.4177 and peg.4684 and peg.1880 and peg.1881 and peg.1883 and peg.1808 and peg.1857 and peg.1858 and peg.1859 and peg.1860 and peg.1861 and peg.1862 and peg.1863 and peg.1864 and peg.1865 and peg.1866 and peg.1867 and peg.1868 and peg.1869 and peg.1870 and peg.1871 and peg.1872 and peg.1873 and peg.1874 and peg.1875 and peg.1876 and peg.1877 and peg.4813 and peg.4814) or (peg.1853 and peg.1854 and peg.1612 and peg.4146 and peg.2612 and peg.427 and peg.293 and peg.4869 and peg.2302 and peg.4265 and peg.4321 and peg.4322 and peg.2677 and peg.1621 and peg.1623 and peg.1624 and peg.4095 and peg.1675 and peg.461 and peg.485 and peg.7401 and peg.4763 and peg.290 and peg.291 and peg.292 and peg.2133 and peg.1795 and peg.993 and peg.936 and peg.1049 and peg.2169 and peg.2162 and peg.2163 and peg.2728 and peg.1847 and peg.1848 and peg.1849 and peg.923 and peg.2118 and peg.1746 and peg.1747 and peg.136 and peg.399 and peg.1001 and peg.2716 and peg.4687 and peg.1108 and peg.4177 and peg.4684 and peg.1880 and peg.1881 and peg.1883 and peg.1808 and peg.1857 and peg.1858 and peg.1859 and peg.1860 and peg.1861 and peg.1862 and peg.1863 and peg.1864 and peg.1865 and peg.1866 and peg.1867 and peg.1868 and peg.1869 and peg.1870 and peg.1871 and peg.1872 and peg.1873 and peg.1874 and peg.1875 and peg.1876 and peg.1877 and peg.4813 and peg.4814) or (peg.1853 and peg.1854 and peg.1612 and peg.4146 and peg.2612 and peg.427 and peg.293 and peg.2894 and peg.2302 and peg.6945 and peg.4321 and peg.4322 and peg.3118 and peg.1621 and peg.1623 and peg.1624 and peg.4095 and peg.1675 and peg.461 and peg.485 and peg.7401 and peg.4763 and peg.290 and peg.291 and peg.292 and peg.2133 and peg.1795 and peg.993 and peg.936 and peg.1049 and peg.2169 and peg.2162 and peg.2163 and peg.2728 and peg.1847 and peg.1848 and peg.1849 and peg.923 and peg.2118 and peg.1746 and peg.1747 and peg.136 and peg.399 and peg.1001 and peg.2716 and peg.4687 and peg.1108 and peg.4177 and peg.4684 and peg.1880 and peg.1881 and peg.1883 and peg.1808 and peg.1857 and peg.1858 and peg.1859 and peg.1860 and peg.1861 and peg.1862 and peg.1863 and peg.1864 and peg.1865 and peg.1866 and peg.1867 and peg.1868 and peg.1869 and peg.1870 and peg.1871 and peg.1872 and peg.1873 and peg.1874 and peg.1875 and peg.1876 and peg.1877 and peg.4813 and peg.4814) or (peg.1853 and peg.1854 and peg.1612 and peg.4146 and peg.2612 and peg.427 and peg.293 and peg.4869 and peg.2302 and peg.6945 and peg.4321 and peg.4322 and peg.3118 and peg.1621 and peg.1623 and peg.1624 and peg.4095 and peg.1675 and peg.461 and peg.485 and peg.7401 and peg.4763 and peg.290 and peg.291 and peg.292 and peg.2133 and peg.1795 and peg.993 and peg.936 and peg.1049 and peg.2169 and peg.2162 and peg.2163 and peg.2728 and peg.1847 and peg.1848 and peg.1849 and peg.923 and peg.2118 and peg.1746 and peg.1747 and peg.136 and peg.399 and peg.1001 and peg.2716 and peg.4687 and peg.1108 and peg.4177 and peg.4684 and peg.1880 and peg.1881 and peg.1883 and peg.1808 and peg.1857 and peg.1858 and peg.1859 and peg.1860 and peg.1861 and peg.1862 and peg.1863 and peg.1864 and peg.1865 and peg.1866 and peg.1867 and peg.1868 and peg.1869 and peg.1870 and peg.1871 and peg.1872 and peg.1873 and peg.1874 and peg.1875 and peg.1876 and peg.1877 and peg.4813 and peg.4814) or (peg.1853 and peg.1854 and peg.1612 and peg.4146 and peg.2612 and peg.427 and peg.293 and peg.2894 and peg.2302 and peg.1357 and peg.4321 and peg.4322 and peg.3118 and peg.1621 and peg.1623 and peg.1624 and peg.4095 and peg.1675 and peg.461 and peg.485 and peg.7401 and peg.4763 and peg.290 and peg.291 and peg.292 and peg.2133 and peg.1795 and peg.993 and peg.936 and peg.1049 and peg.2169 and peg.2162 and peg.2163 and peg.2728 and peg.1847 and peg.1848 and peg.1849 and peg.923 and peg.2118 and peg.1746 and peg.1747 and peg.136 and peg.399 and peg.1001 and peg.2716 and peg.4687 and peg.1108 and peg.4177 and peg.4684 and peg.1880 and peg.1881 and peg.1883 and peg.1808 and peg.1857 and peg.1858 and peg.1859 and peg.1860 and peg.1861 and peg.1862 and peg.1863 and peg.1864 and peg.1865 and peg.1866 and peg.1867 and peg.1868 and peg.1869 and peg.1870 and peg.1871 and peg.1872 and peg.1873 and peg.1874 and peg.1875 and peg.1876 and peg.1877 and peg.4813 and peg.4814) or (peg.1853 and peg.1854 and peg.1612 and peg.4146 and peg.2612 and peg.427 and peg.293 and peg.4869 and peg.2302 and peg.1357 and peg.4321 and peg.4322 and peg.3118 and peg.1621 and peg.1623 and peg.1624 and peg.4095 and peg.1675 and peg.461 and peg.485 and peg.7401 and peg.4763 and peg.290 and peg.291 and peg.292 and peg.2133 and peg.1795 and peg.993 and peg.936 and peg.1049 and peg.2169 and peg.2162 and peg.2163 and peg.2728 and peg.1847 and peg.1848 and peg.1849 and peg.923 and peg.2118 and peg.1746 and peg.1747 and peg.136 and peg.399 and peg.1001 and peg.2716 and peg.4687 and peg.1108 and peg.4177 and peg.4684 and peg.1880 and peg.1881 and peg.1883 and peg.1808 and peg.1857 and peg.1858 and peg.1859 and peg.1860 and peg.1861 and peg.1862 and peg.1863 and peg.1864 and peg.1865 and peg.1866 and peg.1867 and peg.1868 and peg.1869 and peg.1870 and peg.1871 and peg.1872 and peg.1873 and peg.1874 and peg.1875 and peg.1876 and peg.1877 and peg.4813 and peg.4814) or (peg.1853 and peg.1854 and peg.1612 and peg.4146 and peg.2612 and peg.427 and peg.293 and peg.2894 and peg.2302 and peg.4265 and peg.4321 and peg.4322 and peg.3118 and peg.1621 and peg.1623 and peg.1624 and peg.4095 and peg.1675 and peg.461 and peg.485 and peg.7401 and peg.4763 and peg.290 and peg.291 and peg.292 and peg.2133 and peg.1795 and peg.993 and peg.936 and peg.1049 and peg.2169 and peg.2162 and peg.2163 and peg.2728 and peg.1847 and peg.1848 and peg.1849 and peg.923 and peg.2118 and peg.1746 and peg.1747 and peg.136 and peg.399 and peg.1001 and peg.2716 and peg.4687 and peg.1108 and peg.4177 and peg.4684 and peg.1880 and peg.1881 and peg.1883 and peg.1808 and peg.1857 and peg.1858 and peg.1859 and peg.1860 and peg.1861 and peg.1862 and peg.1863 and peg.1864 and peg.1865 and peg.1866 and peg.1867 and peg.1868 and peg.1869 and peg.1870 and peg.1871 and peg.1872 and peg.1873 and peg.1874 and peg.1875 and peg.1876 and peg.1877 and peg.4813 and peg.4814) or (peg.1853 and peg.1854 and peg.1612 and peg.4146 and peg.2612 and peg.427 and peg.293 and peg.4869 and peg.2302 and peg.4265 and peg.4321 and peg.4322 and peg.3118 and peg.1621 and peg.1623 and peg.1624 and peg.4095 and peg.1675 and peg.461 and peg.485 and peg.7401 and peg.4763 and peg.290 and peg.291 and peg.292 and peg.2133 and peg.1795 and peg.993 and peg.936 and peg.1049 and peg.2169 and peg.2162 and peg.2163 and peg.2728 and peg.1847 and peg.1848 and peg.1849 and peg.923 and peg.2118 and peg.1746 and peg.1747 and peg.136 and peg.399 and peg.1001 and peg.2716 and peg.4687 and peg.1108 and peg.4177 and peg.4684 and peg.1880 and peg.1881 and peg.1883 and peg.1808 and peg.1857 and peg.1858 and peg.1859 and peg.1860 and peg.1861 and peg.1862 and peg.1863 and peg.1864 and peg.1865 and peg.1866 and peg.1867 and peg.1868 and peg.1869 and peg.1870 and peg.1871 and peg.1872 and peg.1873 and peg.1874 and peg.1875 and peg.1876 and peg.1877 and peg.4813 and peg.4814) or (peg.1853 and peg.1854 and peg.1612 and peg.4146 and peg.2612 and peg.427 and peg.293 and peg.2894 and peg.2302 and peg.6945 and peg.4321 and peg.4322 and peg.2677 and peg.1621 and peg.1623 and peg.1624 and peg.4095 and peg.1675 and peg.461 and peg.485 and peg.7401 and peg.4763 and peg.290 and peg.291 and peg.292 and peg.2133 and peg.1795 and peg.993 and peg.936 and peg.2554 and peg.2169 and peg.2162 and peg.2163 and peg.2728 and peg.1847 and peg.1848 and peg.1849 and peg.923 and peg.2118 and peg.1746 and peg.1747 and peg.136 and peg.399 and peg.1001 and peg.2716 and peg.4687 and peg.1108 and peg.4177 and peg.4684 and peg.1880 and peg.1881 and peg.1883 and peg.1808 and peg.1857 and peg.1858 and peg.1859 and peg.1860 and peg.1861 and peg.1862 and peg.1863 and peg.1864 and peg.1865 and peg.1866 and peg.1867 and peg.1868 and peg.1869 and peg.1870 and peg.1871 and peg.1872 and peg.1873 and peg.1874 and peg.1875 and peg.1876 and peg.1877 and peg.4813 and peg.4814) or (peg.1853 and peg.1854 and peg.1612 and peg.4146 and peg.2612 and peg.427 and peg.293 and peg.4869 and peg.2302 and peg.6945 and peg.4321 and peg.4322 and peg.2677 and peg.1621 and peg.1623 and peg.1624 and peg.4095 and peg.1675 and peg.461 and peg.485 and peg.7401 and peg.4763 and peg.290 and peg.291 and peg.292 and peg.2133 and peg.1795 and peg.993 and peg.936 and peg.2554 and peg.2169 and peg.2162 and peg.2163 and peg.2728 and peg.1847 and peg.1848 and peg.1849 and peg.923 and peg.2118 and peg.1746 and peg.1747 and peg.136 and peg.399 and peg.1001 and peg.2716 and peg.4687 and peg.1108 and peg.4177 and peg.4684 and peg.1880 and peg.1881 and peg.1883 and peg.1808 and peg.1857 and peg.1858 and peg.1859 and peg.1860 and peg.1861 and peg.1862 and peg.1863 and peg.1864 and peg.1865 and peg.1866 and peg.1867 and peg.1868 and peg.1869 and peg.1870 and peg.1871 and peg.1872 and peg.1873 and peg.1874 and peg.1875 and peg.1876 and peg.1877 and peg.4813 and peg.4814) or (peg.1853 and peg.1854 and peg.1612 and peg.4146 and peg.2612 and peg.427 and peg.293 and peg.2894 and peg.2302 and peg.1357 and peg.4321 and peg.4322 and peg.2677 and peg.1621 and peg.1623 and peg.1624 and peg.4095 and peg.1675 and peg.461 and peg.485 and peg.7401 and peg.4763 and peg.290 and peg.291 and peg.292 and peg.2133 and peg.1795 and peg.993 and peg.936 and peg.2554 and peg.2169 and peg.2162 and peg.2163 and peg.2728 and peg.1847 and peg.1848 and peg.1849 and peg.923 and peg.2118 and peg.1746 and peg.1747 and peg.136 and peg.399 and peg.1001 and peg.2716 and peg.4687 and peg.1108 and peg.4177 and peg.4684 and peg.1880 and peg.1881 and peg.1883 and peg.1808 and peg.1857 and peg.1858 and peg.1859 and peg.1860 and peg.1861 and peg.1862 and peg.1863 and peg.1864 and peg.1865 and peg.1866 and peg.1867 and peg.1868 and peg.1869 and peg.1870 and peg.1871 and peg.1872 and peg.1873 and peg.1874 and peg.1875 and peg.1876 and peg.1877 and peg.4813 and peg.4814) or (peg.1853 and peg.1854 and peg.1612 and peg.4146 and peg.2612 and peg.427 and peg.293 and peg.4869 and peg.2302 and peg.1357 and peg.4321 and peg.4322 and peg.2677 and peg.1621 and peg.1623 and peg.1624 and peg.4095 and peg.1675 and peg.461 and peg.485 and peg.7401 and peg.4763 and peg.290 and peg.291 and peg.292 and peg.2133 and peg.1795 and peg.993 and peg.936 and peg.2554 and peg.2169 and peg.2162 and peg.2163 and peg.2728 and peg.1847 and peg.1848 and peg.1849 and peg.923 and peg.2118 and peg.1746 and peg.1747 and peg.136 and peg.399 and peg.1001 and peg.2716 and peg.4687 and peg.1108 and peg.4177 and peg.4684 and peg.1880 and peg.1881 and peg.1883 and peg.1808 and peg.1857 and peg.1858 and peg.1859 and peg.1860 and peg.1861 and peg.1862 and peg.1863 and peg.1864 and peg.1865 and peg.1866 and peg.1867 and peg.1868 and peg.1869 and peg.1870 and peg.1871 and peg.1872 and peg.1873 and peg.1874 and peg.1875 and peg.1876 and peg.1877 and peg.4813 and peg.4814) or (peg.1853 and peg.1854 and peg.1612 and peg.4146 and peg.2612 and peg.427 and peg.293 and peg.2894 and peg.2302 and peg.4265 and peg.4321 and peg.4322 and peg.2677 and peg.1621 and peg.1623 and peg.1624 and peg.4095 and peg.1675 and peg.461 and peg.485 and peg.7401 and peg.4763 and peg.290 and peg.291 and peg.292 and peg.2133 and peg.1795 and peg.993 and peg.936 and peg.2554 and peg.2169 and peg.2162 and peg.2163 and peg.2728 and peg.1847 and peg.1848 and peg.1849 and peg.923 and peg.2118 and peg.1746 and peg.1747 and peg.136 and peg.399 and peg.1001 and peg.2716 and peg.4687 and peg.1108 and peg.4177 and peg.4684 and peg.1880 and peg.1881 and peg.1883 and peg.1808 and peg.1857 and peg.1858 and peg.1859 and peg.1860 and peg.1861 and peg.1862 and peg.1863 and peg.1864 and peg.1865 and peg.1866 and peg.1867 and peg.1868 and peg.1869 and peg.1870 and peg.1871 and peg.1872 and peg.1873 and peg.1874 and peg.1875 and peg.1876 and peg.1877 and peg.4813 and peg.4814) or (peg.1853 and peg.1854 and peg.1612 and peg.4146 and peg.2612 and peg.427 and peg.293 and peg.4869 and peg.2302 and peg.4265 and peg.4321 and peg.4322 and peg.2677 and peg.1621 and peg.1623 and peg.1624 and peg.4095 and peg.1675 and peg.461 and peg.485 and peg.7401 and peg.4763 and peg.290 and peg.291 and peg.292 and peg.2133 and peg.1795 and peg.993 and peg.936 and peg.2554 and peg.2169 and peg.2162 and peg.2163 and peg.2728 and peg.1847 and peg.1848 and peg.1849 and peg.923 and peg.2118 and peg.1746 and peg.1747 and peg.136 and peg.399 and peg.1001 and peg.2716 and peg.4687 and peg.1108 and peg.4177 and peg.4684 and peg.1880 and peg.1881 and peg.1883 and peg.1808 and peg.1857 and peg.1858 and peg.1859 and peg.1860 and peg.1861 and peg.1862 and peg.1863 and peg.1864 and peg.1865 and peg.1866 and peg.1867 and peg.1868 and peg.1869 and peg.1870 and peg.1871 and peg.1872 and peg.1873 and peg.1874 and peg.1875 and peg.1876 and peg.1877 and peg.4813 and peg.4814) or (peg.1853 and peg.1854 and peg.1612 and peg.4146 and peg.2612 and peg.427 and peg.293 and peg.2894 and peg.2302 and peg.6945 and peg.4321 and peg.4322 and peg.3118 and peg.1621 and peg.1623 and peg.1624 and peg.4095 and peg.1675 and peg.461 and peg.485 and peg.7401 and peg.4763 and peg.290 and peg.291 and peg.292 and peg.2133 and peg.1795 and peg.993 and peg.936 and peg.2554 and peg.2169 and peg.2162 and peg.2163 and peg.2728 and peg.1847 and peg.1848 and peg.1849 and peg.923 and peg.2118 and peg.1746 and peg.1747 and peg.136 and peg.399 and peg.1001 and peg.2716 and peg.4687 and peg.1108 and peg.4177 and peg.4684 and peg.1880 and peg.1881 and peg.1883 and peg.1808 and peg.1857 and peg.1858 and peg.1859 and peg.1860 and peg.1861 and peg.1862 and peg.1863 and peg.1864 and peg.1865 and peg.1866 and peg.1867 and peg.1868 and peg.1869 and peg.1870 and peg.1871 and peg.1872 and peg.1873 and peg.1874 and peg.1875 and peg.1876 and peg.1877 and peg.4813 and peg.4814) or (peg.1853 and peg.1854 and peg.1612 and peg.4146 and peg.2612 and peg.427 and peg.293 and peg.4869 and peg.2302 and peg.6945 and peg.4321 and peg.4322 and peg.3118 and peg.1621 and peg.1623 and peg.1624 and peg.4095 and peg.1675 and peg.461 and peg.485 and peg.7401 and peg.4763 and peg.290 and peg.291 and peg.292 and peg.2133 and peg.1795 and peg.993 and peg.936 and peg.2554 and peg.2169 and peg.2162 and peg.2163 and peg.2728 and peg.1847 and peg.1848 and peg.1849 and peg.923 and peg.2118 and peg.1746 and peg.1747 and peg.136 and peg.399 and peg.1001 and peg.2716 and peg.4687 and peg.1108 and peg.4177 and peg.4684 and peg.1880 and peg.1881 and peg.1883 and peg.1808 and peg.1857 and peg.1858 and peg.1859 and peg.1860 and peg.1861 and peg.1862 and peg.1863 and peg.1864 and peg.1865 and peg.1866 and peg.1867 and peg.1868 and peg.1869 and peg.1870 and peg.1871 and peg.1872 and peg.1873 and peg.1874 and peg.1875 and peg.1876 and peg.1877 and peg.4813 and peg.4814) or (peg.1853 and peg.1854 and peg.1612 and peg.4146 and peg.2612 and peg.427 and peg.293 and peg.2894 and peg.2302 and peg.1357 and peg.4321 and peg.4322 and peg.3118 and peg.1621 and peg.1623 and peg.1624 and peg.4095 and peg.1675 and peg.461 and peg.485 and peg.7401 and peg.4763 and peg.290 and peg.291 and peg.292 and peg.2133 and peg.1795 and peg.993 and peg.936 and peg.2554 and peg.2169 and peg.2162 and peg.2163 and peg.2728 and peg.1847 and peg.1848 and peg.1849 and peg.923 and peg.2118 and peg.1746 and peg.1747 and peg.136 and peg.399 and peg.1001 and peg.2716 and peg.4687 and peg.1108 and peg.4177 and peg.4684 and peg.1880 and peg.1881 and peg.1883 and peg.1808 and peg.1857 and peg.1858 and peg.1859 and peg.1860 and peg.1861 and peg.1862 and peg.1863 and peg.1864 and peg.1865 and peg.1866 and peg.1867 and peg.1868 and peg.1869 and peg.1870 and peg.1871 and peg.1872 and peg.1873 and peg.1874 and peg.1875 and peg.1876 and peg.1877 and peg.4813 and peg.4814) or (peg.1853 and peg.1854 and peg.1612 and peg.4146 and peg.2612 and peg.427 and peg.293 and peg.4869 and peg.2302 and peg.1357 and peg.4321 and peg.4322 and peg.3118 and peg.1621 and peg.1623 and peg.1624 and peg.4095 and peg.1675 and peg.461 and peg.485 and peg.7401 and peg.4763 and peg.290 and peg.291 and peg.292 and peg.2133 and peg.1795 and peg.993 and peg.936 and peg.2554 and peg.2169 and peg.2162 and peg.2163 and peg.2728 and peg.1847 and peg.1848 and peg.1849 and peg.923 and peg.2118 and peg.1746 and peg.1747 and peg.136 and peg.399 and peg.1001 and peg.2716 and peg.4687 and peg.1108 and peg.4177 and peg.4684 and peg.1880 and peg.1881 and peg.1883 and peg.1808 and peg.1857 and peg.1858 and peg.1859 and peg.1860 and peg.1861 and peg.1862 and peg.1863 and peg.1864 and peg.1865 and peg.1866 and peg.1867 and peg.1868 and peg.1869 and peg.1870 and peg.1871 and peg.1872 and peg.1873 and peg.1874 and peg.1875 and peg.1876 and peg.1877 and peg.4813 and peg.4814) or (peg.1853 and peg.1854 and peg.1612 and peg.4146 and peg.2612 and peg.427 and peg.293 and peg.2894 and peg.2302 and peg.4265 and peg.4321 and peg.4322 and peg.3118 and peg.1621 and peg.1623 and peg.1624 and peg.4095 and peg.1675 and peg.461 and peg.485 and peg.7401 and peg.4763 and peg.290 and peg.291 and peg.292 and peg.2133 and peg.1795 and peg.993 and peg.936 and peg.2554 and peg.2169 and peg.2162 and peg.2163 and peg.2728 and peg.1847 and peg.1848 and peg.1849 and peg.923 and peg.2118 and peg.1746 and peg.1747 and peg.136 and peg.399 and peg.1001 and peg.2716 and peg.4687 and peg.1108 and peg.4177 and peg.4684 and peg.1880 and peg.1881 and peg.1883 and peg.1808 and peg.1857 and peg.1858 and peg.1859 and peg.1860 and peg.1861 and peg.1862 and peg.1863 and peg.1864 and peg.1865 and peg.1866 and peg.1867 and peg.1868 and peg.1869 and peg.1870 and peg.1871 and peg.1872 and peg.1873 and peg.1874 and peg.1875 and peg.1876 and peg.1877 and peg.4813 and peg.4814) or (peg.1853 and peg.1854 and peg.1612 and peg.4146 and peg.2612 and peg.427 and peg.293 and peg.4869 and peg.2302 and peg.4265 and peg.4321 and peg.4322 and peg.3118 and peg.1621 and peg.1623 and peg.1624 and peg.4095 and peg.1675 and peg.461 and peg.485 and peg.7401 and peg.4763 and peg.290 and peg.291 and peg.292 and peg.2133 and peg.1795 and peg.993 and peg.936 and peg.2554 and peg.2169 and peg.2162 and peg.2163 and peg.2728 and peg.1847 and peg.1848 and peg.1849 and peg.923 and peg.2118 and peg.1746 and peg.1747 and peg.136 and peg.399 and peg.1001 and peg.2716 and peg.4687 and peg.1108 and peg.4177 and peg.4684 and peg.1880 and peg.1881 and peg.1883 and peg.1808 and peg.1857 and peg.1858 and peg.1859 and peg.1860 and peg.1861 and peg.1862 and peg.1863 and peg.1864 and peg.1865 and peg.1866 and peg.1867 and peg.1868 and peg.1869 and peg.1870 and peg.1871 and peg.1872 and peg.1873 and peg.1874 and peg.1875 and peg.1876 and peg.1877 and peg.4813 and peg.4814) or (peg.1853 and peg.1854 and peg.1612 and peg.4146 and peg.2612 and peg.427 and peg.293 and peg.2894 and peg.2302 and peg.6945 and peg.4321 and peg.4322 and peg.2677 and peg.1621 and peg.1623 and peg.1624 and peg.4095 and peg.1675 and peg.461 and peg.485 and peg.7401 and peg.4763 and peg.290 and peg.291 and peg.292 and peg.2133 and peg.1795 and peg.993 and peg.936 and peg.1049 and peg.2169 and peg.2162 and peg.2163 and peg.2728 and peg.1847 and peg.1848 and peg.1849 and peg.923 and peg.2118 and peg.1746 and peg.1747 and peg.136 and peg.399 and peg.1001 and peg.2716 and peg.4687 and peg.2125 and peg.4177 and peg.4684 and peg.1880 and peg.1881 and peg.1883 and peg.1808 and peg.1857 and peg.1858 and peg.1859 and peg.1860 and peg.1861 and peg.1862 and peg.1863 and peg.1864 and peg.1865 and peg.1866 and peg.1867 and peg.1868 and peg.1869 and peg.1870 and peg.1871 and peg.1872 and peg.1873 and peg.1874 and peg.1875 and peg.1876 and peg.1877 and peg.4813 and peg.4814) or (peg.1853 and peg.1854 and peg.1612 and peg.4146 and peg.2612 and peg.427 and peg.293 and peg.4869 and peg.2302 and peg.6945 and peg.4321 and peg.4322 and peg.2677 and peg.1621 and peg.1623 and peg.1624 and peg.4095 and peg.1675 and peg.461 and peg.485 and peg.7401 and peg.4763 and peg.290 and peg.291 and peg.292 and peg.2133 and peg.1795 and peg.993 and peg.936 and peg.1049 and peg.2169 and peg.2162 and peg.2163 and peg.2728 and peg.1847 and peg.1848 and peg.1849 and peg.923 and peg.2118 and peg.1746 and peg.1747 and peg.136 and peg.399 and peg.1001 and peg.2716 and peg.4687 and peg.2125 and peg.4177 and peg.4684 and peg.1880 and peg.1881 and peg.1883 and peg.1808 and peg.1857 and peg.1858 and peg.1859 and peg.1860 and peg.1861 and peg.1862 and peg.1863 and peg.1864 and peg.1865 and peg.1866 and peg.1867 and peg.1868 and peg.1869 and peg.1870 and peg.1871 and peg.1872 and peg.1873 and peg.1874 and peg.1875 and peg.1876 and peg.1877 and peg.4813 and peg.4814) or (peg.1853 and peg.1854 and peg.1612 and peg.4146 and peg.2612 and peg.427 and peg.293 and peg.2894 and peg.2302 and peg.1357 and peg.4321 and peg.4322 and peg.2677 and peg.1621 and peg.1623 and peg.1624 and peg.4095 and peg.1675 and peg.461 and peg.485 and peg.7401 and peg.4763 and peg.290 and peg.291 and peg.292 and peg.2133 and peg.1795 and peg.993 and peg.936 and peg.1049 and peg.2169 and peg.2162 and peg.2163 and peg.2728 and peg.1847 and peg.1848 and peg.1849 and peg.923 and peg.2118 and peg.1746 and peg.1747 and peg.136 and peg.399 and peg.1001 and peg.2716 and peg.4687 and peg.2125 and peg.4177 and peg.4684 and peg.1880 and peg.1881 and peg.1883 and peg.1808 and peg.1857 and peg.1858 and peg.1859 and peg.1860 and peg.1861 and peg.1862 and peg.1863 and peg.1864 and peg.1865 and peg.1866 and peg.1867 and peg.1868 and peg.1869 and peg.1870 and peg.1871 and peg.1872 and peg.1873 and peg.1874 and peg.1875 and peg.1876 and peg.1877 and peg.4813 and peg.4814) or (peg.1853 and peg.1854 and peg.1612 and peg.4146 and peg.2612 and peg.427 and peg.293 and peg.4869 and peg.2302 and peg.1357 and peg.4321 and peg.4322 and peg.2677 and peg.1621 and peg.1623 and peg.1624 and peg.4095 and peg.1675 and peg.461 and peg.485 and peg.7401 and peg.4763 and peg.290 and peg.291 and peg.292 and peg.2133 and peg.1795 and peg.993 and peg.936 and peg.1049 and peg.2169 and peg.2162 and peg.2163 and peg.2728 and peg.1847 and peg.1848 and peg.1849 and peg.923 and peg.2118 and peg.1746 and peg.1747 and peg.136 and peg.399 and peg.1001 and peg.2716 and peg.4687 and peg.2125 and peg.4177 and peg.4684 and peg.1880 and peg.1881 and peg.1883 and peg.1808 and peg.1857 and peg.1858 and peg.1859 and peg.1860 and peg.1861 and peg.1862 and peg.1863 and peg.1864 and peg.1865 and peg.1866 and peg.1867 and peg.1868 and peg.1869 and peg.1870 and peg.1871 and peg.1872 and peg.1873 and peg.1874 and peg.1875 and peg.1876 and peg.1877 and peg.4813 and peg.4814) or (peg.1853 and peg.1854 and peg.1612 and peg.4146 and peg.2612 and peg.427 and peg.293 and peg.2894 and peg.2302 and peg.4265 and peg.4321 and peg.4322 and peg.2677 and peg.1621 and peg.1623 and peg.1624 and peg.4095 and peg.1675 and peg.461 and peg.485 and peg.7401 and peg.4763 and peg.290 and peg.291 and peg.292 and peg.2133 and peg.1795 and peg.993 and peg.936 and peg.1049 and peg.2169 and peg.2162 and peg.2163 and peg.2728 and peg.1847 and peg.1848 and peg.1849 and peg.923 and peg.2118 and peg.1746 and peg.1747 and peg.136 and peg.399 and peg.1001 and peg.2716 and peg.4687 and peg.2125 and peg.4177 and peg.4684 and peg.1880 and peg.1881 and peg.1883 and peg.1808 and peg.1857 and peg.1858 and peg.1859 and peg.1860 and peg.1861 and peg.1862 and peg.1863 and peg.1864 and peg.1865 and peg.1866 and peg.1867 and peg.1868 and peg.1869 and peg.1870 and peg.1871 and peg.1872 and peg.1873 and peg.1874 and peg.1875 and peg.1876 and peg.1877 and peg.4813 and peg.4814) or (peg.1853 and peg.1854 and peg.1612 and peg.4146 and peg.2612 and peg.427 and peg.293 and peg.4869 and peg.2302 and peg.4265 and peg.4321 and peg.4322 and peg.2677 and peg.1621 and peg.1623 and peg.1624 and peg.4095 and peg.1675 and peg.461 and peg.485 and peg.7401 and peg.4763 and peg.290 and peg.291 and peg.292 and peg.2133 and peg.1795 and peg.993 and peg.936 and peg.1049 and peg.2169 and peg.2162 and peg.2163 and peg.2728 and peg.1847 and peg.1848 and peg.1849 and peg.923 and peg.2118 and peg.1746 and peg.1747 and peg.136 and peg.399 and peg.1001 and peg.2716 and peg.4687 and peg.2125 and peg.4177 and peg.4684 and peg.1880 and peg.1881 and peg.1883 and peg.1808 and peg.1857 and peg.1858 and peg.1859 and peg.1860 and peg.1861 and peg.1862 and peg.1863 and peg.1864 and peg.1865 and peg.1866 and peg.1867 and peg.1868 and peg.1869 and peg.1870 and peg.1871 and peg.1872 and peg.1873 and peg.1874 and peg.1875 and peg.1876 and peg.1877 and peg.4813 and peg.4814) or (peg.1853 and peg.1854 and peg.1612 and peg.4146 and peg.2612 and peg.427 and peg.293 and peg.2894 and peg.2302 and peg.6945 and peg.4321 and peg.4322 and peg.3118 and peg.1621 and peg.1623 and peg.1624 and peg.4095 and peg.1675 and peg.461 and peg.485 and peg.7401 and peg.4763 and peg.290 and peg.291 and peg.292 and peg.2133 and peg.1795 and peg.993 and peg.936 and peg.1049 and peg.2169 and peg.2162 and peg.2163 and peg.2728 and peg.1847 and peg.1848 and peg.1849 and peg.923 and peg.2118 and peg.1746 and peg.1747 and peg.136 and peg.399 and peg.1001 and peg.2716 and peg.4687 and peg.2125 and peg.4177 and